# Two-component system - Treponema pallidum subsp. pallidum DAL-1
KEGG pathway tpu02020
Organism: Treponema pallidum subsp. pallidum DAL-1 (Prokaryotes > Bacteria > Spirochaetota > Treponema)
Projected from a reference pathway through KEGG orthologs, so not all of it need apply to this organism.
Class: Environmental Information Processing > Signal transduction

[Interactions and regulation (reference wiring, genes placed by orthology)]
The complex of cheA + mcp1 group (mcp1, mcp2, mcp3, mcp4) + cheW2 activates cheY and cheB by phosphorylation.
cheB inhibits mcp1 group by demethylation.
cheR activates mcp1 group by methylation.

[Genes]
flaB1 (TPADAL_0792): flagellar filament core protein FlaB [K02406]
flaB2 (TPADAL_0868): flagellar filament core protein FlaB [K02406]
flaB3 (TPADAL_0870): flagellar filament core protein FlaB [K02406]
whiG (TPADAL_0709): DNA-directed RNA polymerase sigma subunit WhiG [K02405]
motA (TPADAL_0725): Mot family proton (H+) or sodium (Na+) transporter MotA [K02556]
dnaA (TPADAL_0001): DNA-directed DNA replication initiator protein [K02313]
vanY (TPADAL_0221): serine-type D-Ala-D-Ala carboxypeptidase [K07260; EC 3.4.17.14]
csrA (TPADAL_0657): carbon storage regulator [K03563]
rpoN (TPADAL_0111): DNA-directed RNA polymerase sigma subunit RpoN [K03092]
cheR (TPADAL_0630): protein-glutamate O-methyltransferase [K00575; EC 2.1.1.80]
mcp1 (TPADAL_0040): putative methyl-accepting chemotaxis protein [K03406]
mcp2 (TPADAL_0488): methyl-accepting chemotaxis protein [K03406]
mcp3 (TPADAL_0639): methyl-accepting chemotaxis protein [K03406]
mcp4 (TPADAL_0640): methyl-accepting chemotaxis protein [K03406]
cheW2 (TPADAL_0439): chemotaxis protein CheW [K03408]
cheA (TPADAL_0363): sensor histidine kinase [K03407; EC 2.7.13.3]
cheY (TPADAL_0366): response regulator [K03413]
cheB (TPADAL_0631): protein-glutamate methylesterase [K03412; EC 3.1.1.61, 3.5.1.44]
cheW1 (TPADAL_0364): chemotaxis protein CheW [K02659]
